Citrate cycle (TCA cycle) in Clostridium botulinum A str. ATCC 3502
Subsystem of Path2Models BMID000000141940, a genome-scale metabolic model of Clostridium botulinum A str. ATCC 3502. It holds 19 reactions and 24 genes.
The model assigns no subsystems; reactions are grouped by the KEGG pathway of their KEGG reaction, so a group may be only a fragment of its pathway. Arrows are two-way because the pipeline did not curate directions.

reaction | equation | compartment | EC | gene rule | PMID
MNXR2338_i: (S)-malate hydro-lyase (fumarate-forming) | H2O + fumarate(2-) <-> (S)-malate | intracellular | 4.2.1.2 | CBO_RS17025 or CBO_RS17030 or MetaCyc_GJ72_3574_MONOMER or MetaCyc_GJ72_3575_MONOMER | -
MNXR3464_i: (S)-malate:NAD+ oxidoreductase | H(+) + NADH(2-) + oxaloacetate <-> NAD(+) + (S)-malate | intracellular | 1.1.1.299, 1.1.1.37, 1.1.1.38 | MetaCyc_GJ72_1579_MONOMER | -
MNXR60456_i: enzyme N6-(dihydrolipoyl)lysine:NAD+ oxidoreductase | H(+) + NADH(2-) + Enzyme N6-(lipoyl)lysine <-> dihydrolipoylprotein + NAD(+) | intracellular | 1.8.1.4 | lpdA or lpdA or CBO_RS16925 or CBO_RS16930 or CBO_RS16935 or CBO_RS16940 or pdhA or CBO_RS08055 or CBO_RS08065 | -
MNXR15075_i: acetyl-CoA:enzyme N6-(dihydrolipoyl)lysine S-acetyltransferase | dihydrolipoylprotein + acetyl-CoA(4-) <-> CoA + [Dihydrolipoyllysine-residue acetyltransferase] S-acetyldihydrolipoyllysine | intracellular | 2.3.1.12 | CBO_RS08065 or lpdA or pdhA or CBO_RS08055 or lpdA | -
MNXR59470_i: R03270 | H(+) + [Dihydrolipoyllysine-residue acetyltransferase] S-acetyldihydrolipoyllysine + Thiamine diphosphate <-> 2-Hydroxyethyl-ThPP + Enzyme N6-(lipoyl)lysine | intracellular | 1.2.4.1 | pdhA or CBO_RS08055 or lpdA or CBO_RS08065 or lpdA | -
MNXR59103_i: pyruvate:thiamin diphosphate acetaldehydetransferase (decarboxylating) | H(+) + H(+) + pyruvate + Thiamine diphosphate <-> CO(2) + 2-Hydroxyethyl-ThPP | intracellular | 1.2.4.1, 2.2.1.6, 4.1.1.1 | pdhA or CBO_RS08055 or lpdA or CBO_RS08065 or lpdA | -
MNXR3972_i: 2-oxoglutarate:ferredoxin oxidoreductase (decarboxylating) | 2 H(+) + CO(2) + 2 reduced ferredoxin + succinyl-CoA(5-) <-> CoA + 2 oxidized ferredoxin + 2-oxoglutarate | intracellular | 1.2.7.3 | CBO_RS16925 or CBO_RS16930 or CBO_RS16935 or CBO_RS16940 or lpdA or lpdA | -
MNXR31728_i: Isocitrate:NAD+ oxidoreductase (decarboxylating) | NAD(+) + isocitrate(3-) <-> NADH(2-) + CO(2) + 2-oxoglutarate | intracellular | 1.1.1.286, 1.1.1.41 | CBO_RS02290 | -
MNXR59171_i: R00621 | 2 H(+) + 2-oxoglutarate + Thiamine diphosphate <-> CO(2) + 3-Carboxy-1-hydroxypropyl-ThPP | intracellular | 1.2.4.2 | lpdA or lpdA or CBO_RS16925 or CBO_RS16930 or CBO_RS16935 or CBO_RS16940 | -
MNXR59473_i: R03316 | [Dihydrolipoyllysine-residue succinyltransferase] S-succinyldihydrolipoyllysine + Thiamine diphosphate <-> 3-Carboxy-1-hydroxypropyl-ThPP + Enzyme N6-(lipoyl)lysine | intracellular | 1.2.4.2 | lpdA or lpdA or CBO_RS16925 or CBO_RS16930 or CBO_RS16935 or CBO_RS16940 | -
MNXR56605_i: pyruvate:ferredoxin 2-oxidoreductase (CoA-acetylating) | H(+) + CO(2) + reduced ferredoxin + acetyl-CoA(4-) <-> CoA + oxidized ferredoxin + pyruvate | intracellular | 1.2.7.-, 1.2.7.1 | nifJ or nifJ or lpdA or pdhA or CBO_RS08055 or CBO_RS08065 or lpdA or cutC or hypD or pflB or MetaCyc_GJ72_3553_MONOMER | -
MNXR4112_i: Pyruvate:carbon-dioxide ligase (ADP-forming) | pyruvate + ATP + bicarbonate <-> H(+) + oxaloacetate + ADP + phosphate | intracellular | 6.4.1.1 | CBO_RS16380 or MetaCyc_GJ72_3436_MONOMER | -
MNXR4383_i: ATP:oxaloacetate carboxy-lyase (transphosphorylating;phosphoenolpyruvate-forming) | CO(2) + ADP + phosphoenolpyruvate <-> ATP + oxaloacetate | intracellular | 4.1.1.49 | - | -
MNXR1298_i: acetyl-CoA:oxaloacetate C-acetyltransferase (thioester-hydrolysing) | H2O + acetyl-CoA(4-) + oxaloacetate <-> H(+) + CoA + citrate | intracellular | 2.3.3.1, 2.3.3.3, 4.1.3.7 | - | -
MNXR443_i: citrate hydro-lyase (cis-aconitate-forming) | H2O + cis-aconitate(3-) <-> citrate | intracellular | 4.2.1.3, 4.2.1.4 | CBO_RS02285 or MetaCyc_GJ72_477_MONOMER | -
MNXR5404_i: oxalosuccinate carboxy-lyase (2-oxoglutarate-forming) | H(+) + oxalatosuccinate(3-) <-> CO(2) + 2-oxoglutarate | intracellular | 1.1.1.41, 1.1.1.42, 4.1.1.- | CBO_RS02290 or MetaCyc_GJ72_478_MONOMER | -
MNXR15076_i: succinyl-CoA:enzyme N6-(dihydrolipoyl)lysine S-succinyltransferase | dihydrolipoylprotein + succinyl-CoA(5-) <-> CoA + [Dihydrolipoyllysine-residue succinyltransferase] S-succinyldihydrolipoyllysine | intracellular | 2.3.1.61 | lpdA or lpdA or CBO_RS16925 or CBO_RS16930 or CBO_RS16935 or CBO_RS16940 | -
MNXR30609_i: isocitrate hydro-lyase (cis-aconitate-forming) | H2O + cis-aconitate(3-) <-> isocitrate(3-) | intracellular | 4.2.1.3 | CBO_RS02285 | -
MNXR35657_i: Isocitrate:NADP+ oxidoreductase | H(+) + oxalatosuccinate(3-) + NADPH <-> NADP(+) + isocitrate(3-) | intracellular | 1.1.1.42 | CBO_RS02290 | -

Genes: pdhA, CBO_RS08055, lpdA, CBO_RS08065, CBO_RS16925, CBO_RS16930, CBO_RS16935, CBO_RS16940, CBO_RS02290, CBO_RS17025, CBO_RS17030, MetaCyc_GJ72_3574_MONOMER, MetaCyc_GJ72_3575_MONOMER, CBO_RS02285, MetaCyc_GJ72_477_MONOMER, CBO_RS16380, MetaCyc_GJ72_3436_MONOMER, nifJ, cutC, hypD, pflB, MetaCyc_GJ72_3553_MONOMER, MetaCyc_GJ72_478_MONOMER, MetaCyc_GJ72_1579_MONOMER